# Cardiolipin Biosynthesis CL(22:5(4Z,7Z,10Z,13Z,16Z)/22:5(4Z,7Z,10Z,13Z,16Z)/22:6(4Z,7Z,10Z,13Z,16Z,19Z)/22:6(4Z,7Z,10Z,13Z,16Z,19Z)) (SMP0072414, PW073430)

Organism: Mus musculus
Category: Metabolic

## Summary
Cardiolipin (CL) is an important component of the inner mitochondrial membrane where it constitutes about 20% of the total lipid composition. It is essential for the optimal function of numerous enzymes that are involved in mitochondrial energy metabolism (Wikipedia). Cardiolipin biosynthesis occurs mainly in the mitochondria, but there also exists an alternative synthesis route for CDP-diacylglycerol that takes place in the endoplasmic reticulum. This second route may supplement this pathway. All membrane-localized enzymes are coloured dark green in the image. First, dihydroxyacetone phosphate (or glycerone phosphate) from glycolysis is used by the cytosolic enzyme glycerol-3-phosphate dehydrogenase [NAD(+)] to synthesize sn-glycerol 3-phosphate. Second, the mitochondrial outer membrane enzyme glycerol-3-phosphate acyltransferase esterifies an acyl-group to the sn-1 position of sn-glycerol 3-phosphate to form 1-acyl-sn-glycerol 3-phosphate (lysophosphatidic acid or LPA). Third, the enzyme 1-acyl-sn-glycerol-3-phosphate acyltransferase converts LPA into phosphatidic acid (PA or 1,2-diacyl-sn-glycerol 3-phosphate) by esterifying an acyl-group to the sn-2 position of the glycerol backbone. PA is then transferred to the inner mitochondrial membrane to continue cardiolipin synthesis. Fourth, magnesium-dependent phosphatidate cytidylyltransferase catalyzes the conversion of PA into CDP-diacylglycerol. Fifth, CDP-diacylglycerol--glycerol-3-phosphate 3-phosphatidyltransferase synthesizes phosphatidylglycerophosphate (PGP). Sixth, phosphatidylglycerophosphatase and protein-tyrosine phosphatase dephosphorylates PGP to form phosphatidylglycerol (PG). Last, cardiolipin synthase catalyzes the synthesis of cardiolipin by transferring a phosphatidyl group from a second CDP-diacylglycerol to PG. It requires a divalent metal cation cofactor.

## Reactions and transport
1. NADH + Dihydroxyacetone phosphate + Hydrogen Ion => NAD + Glycerol 3-phosphate; catalysed by Glycerol-3-phosphate dehydrogenase [NAD(+)], cytoplasmic (Gpd1)
2. Osbondoyl-CoA + Glycerol 3-phosphate => Coenzyme A + LPA(22:5(4Z,7Z,10Z,13Z,16Z)/0:0); catalysed by Glycerol-3-phosphate acyltransferase 1, mitochondrial (Gpam)
3. Osbondoyl-CoA + LPA(22:5(4Z,7Z,10Z,13Z,16Z)/0:0) => Coenzyme A + PA(22:5(4Z,7Z,10Z,13Z,16Z)/22:5(4Z,7Z,10Z,13Z,16Z)); catalysed by 1-acyl-sn-glycerol-3-phosphate acyltransferase epsilon (Agpat5)
4. Transport: PA(22:5(4Z,7Z,10Z,13Z,16Z)/22:5(4Z,7Z,10Z,13Z,16Z)) [Mitochondrial Outer Membrane] => PA(22:5(4Z,7Z,10Z,13Z,16Z)/22:5(4Z,7Z,10Z,13Z,16Z)) [Mitochondrial Inner Membrane]
5. Cytidine triphosphate + PA(22:5(4Z,7Z,10Z,13Z,16Z)/22:5(4Z,7Z,10Z,13Z,16Z)) => CDP-DG(22:5(4Z,7Z,10Z,13Z,16Z)/22:5(4Z,7Z,10Z,13Z,16Z)) + Pyrophosphate; catalysed by Phosphatidate cytidylyltransferase 2 (Cds2); EC 2.7.7.41
6. CDP-DG(22:5(4Z,7Z,10Z,13Z,16Z)/22:5(4Z,7Z,10Z,13Z,16Z)) + Glycerol 3-phosphate => Cytidine monophosphate + PGP(22:5(4Z,7Z,10Z,13Z,16Z)/22:5(4Z,7Z,10Z,13Z,16Z)); catalysed by CDP-diacylglycerol--glycerol-3-phosphate 3-phosphatidyltransferase, mitochondrial (Pgs1); EC 2.7.8.5
7. Water + PGP(22:5(4Z,7Z,10Z,13Z,16Z)/22:5(4Z,7Z,10Z,13Z,16Z)) => Phosphate + PG(22:5(4Z,7Z,10Z,13Z,16Z)/22:5(4Z,7Z,10Z,13Z,16Z)); catalysed by Phosphatidylglycerophosphatase and protein-tyrosine phosphatase 1 (Ptpmt1)
8. CDP-DG(22:6(4Z,7Z,10Z,13Z,16Z,19Z)/22:6(4Z,7Z,10Z,13Z,16Z,19Z)) + PG(22:5(4Z,7Z,10Z,13Z,16Z)/22:5(4Z,7Z,10Z,13Z,16Z)) => Cytidine monophosphate + CL(22:5(4Z,7Z,10Z,13Z,16Z)/22:5(4Z,7Z,10Z,13Z,16Z)/22:6(4Z,7Z,10Z,13Z,16Z,19Z)/22:6(4Z,7Z,10Z,13Z,16Z,19Z)); catalysed by Cardiolipin synthase (CMP-forming) (Crls1)

## Linked pathways
Glycolysis via Dihydroxyacetone phosphate

## Proteins
Glycerol-3-phosphate acyltransferase 1, mitochondrial (Gpam, Q61586); Phosphatidylglycerophosphatase and protein-tyrosine phosphatase 1 (Ptpmt1, Q66GT5); CDP-diacylglycerol--glycerol-3-phosphate 3-phosphatidyltransferase, mitochondrial (Pgs1, Q8BHF7); Phosphatidate cytidylyltransferase 2 (Cds2, Q99L43); 1-acyl-sn-glycerol-3-phosphate acyltransferase epsilon (Agpat5, Q9D1E8); Cardiolipin synthase (CMP-forming) (Crls1, Q80ZM8); Glycerol-3-phosphate dehydrogenase [NAD(+)], cytoplasmic (Gpd1, P13707)

## Metabolites
CDP-DG(22:5(4Z,7Z,10Z,13Z,16Z)/22:5(4Z,7Z,10Z,13Z,16Z)); CDP-DG(22:6(4Z,7Z,10Z,13Z,16Z,19Z)/22:6(4Z,7Z,10Z,13Z,16Z,19Z)); CL(22:5(4Z,7Z,10Z,13Z,16Z)/22:5(4Z,7Z,10Z,13Z,16Z)/22:6(4Z,7Z,10Z,13Z,16Z,19Z)/22:6(4Z,7Z,10Z,13Z,16Z,19Z)); Coenzyme A; Cytidine monophosphate; Cytidine triphosphate; Dihydroxyacetone phosphate; Glycerol 3-phosphate; Hydrogen Ion; LPA(22:5(4Z,7Z,10Z,13Z,16Z)/0:0); NAD; NADH; Osbondoyl-CoA; PA(22:5(4Z,7Z,10Z,13Z,16Z)/22:5(4Z,7Z,10Z,13Z,16Z)); PG(22:5(4Z,7Z,10Z,13Z,16Z)/22:5(4Z,7Z,10Z,13Z,16Z)); PGP(22:5(4Z,7Z,10Z,13Z,16Z)/22:5(4Z,7Z,10Z,13Z,16Z)); Phosphate; Pyrophosphate; Water